Pathway: Valine, leucine and isoleucine degradation - Mucilaginibacter sp. KACC 22773
KEGG pathway muk00280
Organism: Mucilaginibacter sp. KACC 22773 (Prokaryotes > Bacteria > Bacteroidota > Mucilaginibacter)
The steps and any description are KEGG's general ones. This genome's genes are matched to them by orthology.
Only part of this genome's gene assignments is listed here.
Class: Metabolism > Amino acid metabolism

Reactions:
- Enzyme N6-(dihydrolipoyl)lysine => Enzyme N6-(lipoyl)lysine. Enzyme N6-(dihydrolipoyl)lysine + NAD+ <=> Enzyme N6-(lipoyl)lysine + NADH + H+ (R07618, EC 1.8.1.4). Catalysed by dihydrolipoyl dehydrogenase: lpdA (PQ469_02815), lpdA (PQ469_19555).
